De Novo Triacylglycerol Biosynthesis TG(22:2(13Z,16Z)/24:1(15Z)/22:5(7Z,10Z,13Z,16Z,19Z)) (PW159032)

Organism: Bos taurus
Category: Metabolic
Propagated by homology from PW025984

Reactions among these elements:
1. Dihydroxyacetone phosphate + NADH => Glycerol 3-phosphate + NAD; catalysed by Glycerol-3-phosphate dehydrogenase [NAD(+)], cytoplasmic (GPD1)
2. Docosadienoyl-CoA + Glycerol 3-phosphate => Coenzyme A + LysoPA(22:2(13Z,16Z)/0:0); catalysed by Glycerol-3-phosphate acyltransferase (GNPAT)
3. LysoPA(22:2(13Z,16Z)/0:0) + Nervonoyl-CoA => Coenzyme A + PA(22:2(13Z,16Z)/24:1(15Z)); catalysed by 1-Acyl-sn-glycerol-3-phosphate acyltransferase (AGPAT1)
4. PA(22:2(13Z,16Z)/24:1(15Z)) + Water => DG(22:2(13Z,16Z)/24:1(15Z)/0:0) + Phosphate; catalysed by Phosphatidate phosphatase
5. DG(22:2(13Z,16Z)/24:1(15Z)/0:0) + Clupanodonoyl-CoA => TG(22:2(13Z,16Z)/24:1(15Z)/22:5(7Z,10Z,13Z,16Z,19Z)) + Coenzyme A; catalysed by Diacylglycerol O-acyltransferase

Proteins:
Glycerol-3-phosphate dehydrogenase [NAD(+)], cytoplasmic (GPD1, Q5EA88)

Metabolites:
Clupanodonoyl-CoA; Coenzyme A; DG(22:2(13Z,16Z)/24:1(15Z)/0:0); Dihydroxyacetone phosphate; Docosadienoyl-CoA; Glycerol 3-phosphate; Hydrogen Ion; LysoPA(22:2(13Z,16Z)/0:0); NAD; NADH; Nervonoyl-CoA; PA(22:2(13Z,16Z)/24:1(15Z)); Phosphate; TG(22:2(13Z,16Z)/24:1(15Z)/22:5(7Z,10Z,13Z,16Z,19Z)); Water

Description:
A triglyceride (TG, triacylglycerol, TAG, or triacylglyceride) is an ester derived from glycerol and three fatty acids. Triglycerides are the main constituents of body fat in humans and other animals, as well as vegetable fat. They are also present in the blood to enable the bidirectional transference of adipose fat and blood glucose from the liver, and are a major component of human skin oils. (Wikipedia) De novo biosynthesis of triglycerides is also known as the phosphatidic acid pathway, and it is mainly associated with the liver and adipose tissue. All membrane-localized enzymes are coloured dark green in the image. First, dihydroxyacetone phosphate (or glycerone phosphate) from glycolysis is used by the cytosolic enzyme glycerol-3-phosphate dehydrogenase [NAD(+)] to synthesize sn-glycerol 3-phosphate. Second, the mitochondrial outer membrane enzyme glycerol-3-phosphate acyltransferase esterifies an acyl-group to the sn-1 position of sn-glycerol 3-phosphate to form 1-acyl-sn-glycerol 3-phosphate (lysophosphatidic acid or LPA). The next three steps are localized to the endoplasmic reticulum membrane. The enzyme 1-acyl-sn-glycerol-3-phosphate acyltransferase converts LPA into phosphatidic acid (1,2-diacyl-sn-glycerol 3-phosphate) by esterifying an acyl-group to the sn-2 position of the glycerol backbone. Next, magnesium-dependent phosphatidate phosphatase catalyzes the conversion of phosphatidic acid into diacylglycerol. Last, the enzyme diacylglycerol O-acyltransferase synthesizes triacylglycerol from diacylglycerol and a fatty acyl-CoA.